Geraniol degradation in Ruminiclostridium papyrosolvens DSM 2782
Subsystem of Ruminiclostridium_3 (cgj-tang/MAMBO_MCMC_run), a genome-scale metabolic model of Ruminiclostridium papyrosolvens DSM 2782. It holds 3 reactions and 1 gene.
The model file names no subsystems; reactions are grouped by the subsystem or pathway that their identifiers have in BiGG, VMH, KEGG or MetaCyc, so a group may be only a fragment of its pathway.

1. rxn07875 (rxn07875_c0), EC 1.2.1.-, 1.2.1.86
   H2O + NAD + Geranial ⇌ NADH + 2 H+ + Geranic acid  (cytosol_0)
   Genes: fig|588581.3.peg.59

2. rxn07876 (rxn07876_c0), EC 1.2.1.-
   H2O + NAD + (R)-(+)-Citronellal ⇌ NADH + 2 H+ + Citronellate  (cytosol_0)
   Genes: fig|588581.3.peg.59

3. rxn07885 (rxn07885_c0), EC 1.2.1.-
   H2O + NAD + (S)-(-)-Citronellal ⇌ NADH + 2 H+ + Citronellate  (cytosol_0)
   Genes: fig|588581.3.peg.59